# Taurine and hypotaurine metabolism - Listeria monocytogenes L99 (serotype 4a)
KEGG pathway lml00430
Organism: Listeria monocytogenes L99 (serotype 4a) (Prokaryotes > Bacteria > Bacilli > Listeria)
Genes are placed on KEGG's reference pathway by orthology. The organism may not use every step.
Class: Metabolism > Metabolism of other amino acids

Phosphate acetyltransferase-acetate kinase pathway, acetyl-CoA => acetate (module M00579, complete in this genome)
(1) Acetyl-CoA <=> Acetyl phosphate. Acetyl-CoA + Orthophosphate <=> CoA + Acetyl phosphate (R00230, EC 2.3.1.8). Catalysed by phosphate acetyltransferase: pta (lmo4a_2163).
(2) Acetyl phosphate <=> Acetate. ATP + Acetate <=> ADP + Acetyl phosphate (R00315, EC 2.7.2.1). Catalysed by acetate kinase: ackA-1 (lmo4a_1151), ackA-2 (lmo4a_1637).

Further reactions
- L-Cysteate => Taurine. L-Cysteate <=> Taurine + CO2 (R01682, EC 4.1.1.15). Catalysed by glutamate decarboxylase: gadG (lmo4a_2362), gadB (lmo4a_2435).
- L-Alanine <=> Pyruvate. L-Alanine + NAD+ + H2O <=> Pyruvate + Ammonia + NADH + H+ (R00396, EC 1.4.1.1). Catalysed by alanine dehydrogenase: ald (lmo4a_1635).
- 3-Sulfino-L-alanine => Hypotaurine. 3-Sulfino-L-alanine <=> Hypotaurine + CO2 (R02466, EC 4.1.1.15). Catalysed by glutamate decarboxylase: gadG, gadB.

Modules complete in this genome
- Phosphate acetyltransferase-acetate kinase pathway, acetyl-CoA => acetate (M00579)
